Phenylalanine metabolism in Streptomyces flaveus
Subsystem of 66370.0 (lanl/friendlyNets), a genome-scale metabolic model of Streptomyces flaveus. It holds 11 reactions and 58 genes.
The model file names no subsystems; reactions are grouped by the subsystem or pathway that their identifiers have in BiGG, VMH, KEGG or MetaCyc, so a group may be only a fragment of its pathway.

1. 2-phenylacetamide amidohydrolase, EC 3.5.1.4
   2-Phenylacetamide + H2O + H+ <-> PACT + NH3  (cytosol)
   Genes: GGK75838.1 or GGK63950.1 or GGK75853.1

2. acetaldehyde:NAD+ oxidoreductase (CoA-acetylating), EC 1.2.1.10
   NAD + CoA + Acetaldehyde <-> NADH + Acetyl-CoA + H+  (cytosol)
   Genes: GGK69765.1 or GGK66439.1 or GGK79972.1 or GGK81656.1 or GGK83872.1 or GGK72492.1 or GGK95761.1 or GGK54780.1 or GGK59048.1 or GGL01328.1 or GGK94066.1 or GGK80041.1 or GGK71190.1 or GGK85038.1 or GGK95712.1 or GGK60731.1 or GGK80321.1 or GGK95761.1

3. Succinyl-CoA:acetyl-CoA C-acyltransferase, EC 2.3.1.-, 2.3.1.16, 2.3.1.174
   Acetyl-CoA + 5 H+ + Succinyl-CoA -> CoA + 3-Oxoadipyl-CoA  (cytosol)
   Genes: GGK80090.1

4. (S)-3-hydroxyacyl-CoA:NAD+ oxidoreductase, EC 1.1.1.157, 1.1.1.35
   (3S)-3-Hydroxyadipyl-CoA + NAD + 4 H+ <-> NADH + 3-Oxoadipyl-CoA  (cytosol)
   Genes: GGK87476.1 and (GGK81682.1 or GGK51445.1 or GGK75277.1 or GGK80077.1 or GGK87476.1 or GGK98429.1 or GGL03790.1 or GGL01323.1)

5. 3-oxo-5,6-dehydrosuberyl-CoA thiolase, EC 2.3.1.16
   (5Z)-7-carboxy-3-oxohept-5-enoyl-CoA + CoA <-> 5-Carboxy-2-pentenoyl-CoA + Acetyl-CoA  (cytosol)
   Genes: GGK80090.1

6. L-phenylalanine carboxy-lyase (phenylethylamine-forming), EC 4.1.1.28, 4.1.1.53
   L-Phenylalanine + H+ -> Phenethylamine + CO2  (cytosol)
   Genes: GGL14494.1 or GGK81596.1

7. (2E)-3-(3-hydroxyphenyl)prop-2-enoate,NADH:oxygen oxidoreductase (2-hydroxylating), EC 1.14.13.127
   3-Coumaric acid + NADH + O2 + H+ -> 2,3-dihydroxicinnamic acid + H2O + NAD  (cytosol)
   Genes: GGL02359.1 or GGL08187.1

8. 3-(3-hydroxyphenyl)propanoate,NADH:oxygen oxidoreductase (2-hydroxylating), EC 1.14.13.127
   Dihydro-3-coumaric acid + NADH + O2 + H+ -> 2,3-Dihydroxyphenylpropanoate + H2O + NAD  (cytosol)
   Genes: GGL08187.1

9. L-Phenylalanine:2-oxoglutarate aminotransferase, EC 2.6.1.1, 2.6.1.5, 2.6.1.57
   2-Oxoglutarate + L-Phenylalanine <-> L-Glutamate + Phenylpyruvate  (cytosol)
   Genes: GGK58273.1 or GGK63698.1 or GGK67435.1 or GGK81573.1 or GGK94465.1 or GGK99636.1 or GGK81518.1 or GGK82921.1 or GGK65263.1 or ((GGK80149.1 or GGK65092.1) and GGK57559.1)

10. Phenylpyruvate:oxygen oxidoreductase (hydroxylating,decarboxylating), EC 1.13.11.27
   Phenylpyruvate + O2 -> 2-Hydroxyphenylacetate + CO2  (cytosol)
   Genes: GGK88359.1 or GGK48565.1

11. phenylacetyl-CoA:oxygen oxidoreductase (1,2-epoxidizing), EC 1.14.13.149
   Phenylacetyl-CoA + NADPH + O2 + H+ -> 2-(1,2-Epoxy-1,2-dihydrophenyl)acetyl-CoA + H2O + NADP  (cytosol)
   Genes: GGK64157.1 or GGK80068.1 or GGK64153.1 or GGK80072.1 or GGK80065.1 or GGK64160.1 or GGK59363.1 or GGK80044.1 or GGK64180.1 or GGK64164.1 or GGK80058.1

Genes: GGK75838.1, GGK63950.1, GGK75853.1, GGK69765.1, GGK66439.1, GGK79972.1, GGK81656.1, GGK83872.1, GGK72492.1, GGK95761.1, GGK54780.1, GGK59048.1, GGL01328.1, GGK94066.1, GGK80041.1, GGK71190.1, GGK85038.1, GGK95712.1, GGK60731.1, GGK80321.1, GGK88359.1, GGK48565.1, GGL14494.1, GGK81596.1, GGK87476.1, GGK81682.1, GGK51445.1, GGK75277.1, GGK80077.1, GGK98429.1, GGL03790.1, GGL01323.1, GGL02359.1, GGL08187.1, GGK80090.1, GGK58273.1, GGK63698.1, GGK67435.1, GGK81573.1, GGK94465.1, GGK99636.1, GGK81518.1, GGK82921.1, GGK65263.1, GGK80149.1, GGK65092.1, GGK57559.1, GGK64157.1, GGK80068.1, GGK64153.1, GGK80072.1, GGK80065.1, GGK64160.1, GGK59363.1, GGK80044.1, GGK64180.1, GGK64164.1, GGK80058.1